Valine, leucine and isoleucine degradation in Bacteroides sp. 3_1_13
Subsystem of 457389.0 (lanl/friendlyNets), a genome-scale metabolic model of Bacteroides sp. 3_1_13. It holds 6 reactions and 8 genes.
The model file names no subsystems; reactions are grouped by the subsystem or pathway that their identifiers have in BiGG, VMH, KEGG or MetaCyc, so a group may be only a fragment of its pathway.

1. Propanoyl-CoA:carbon-dioxide ligase (ADP-forming) (rxn01355_c0), EC 6.4.1.3
   Propionyl-CoA + ATP + H2CO3 -> D-methylmalonyl-CoA + ADP + Phosphate + H+  (cytosol)
   Genes: WP_008643568.1 or WP_004314805.1 or WP_004316078.1

2. Methylmalonyl-CoA epimerase (rxn01996_c0), EC 5.1.99.1
   L-methylmalonyl-CoA <-> D-methylmalonyl-CoA  (cytosol)
   Genes: WP_002561104.1

3. L-Isoleucine:2-oxoglutarate aminotransferase (rxn01575_c0), EC 2.6.1.42
   L-Isoleucine + 2-Oxoglutarate <-> 3MOP + L-Glutamate  (cytosol)
   Genes: WP_049702607.1 or WP_255344217.1

4. L-Valine:2-oxoglutarate aminotransferase (rxn00903_c0), EC 2.6.1.42, 2.6.1.6
   2-Oxoglutarate + L-Valine <-> L-Glutamate + 3-Methyl-2-oxobutanoate  (cytosol)
   Genes: WP_049702607.1 or WP_255344217.1

5. L-Leucine:2-oxoglutarate aminotransferase (rxn00806_c0), EC 2.6.1.42, 2.6.1.6, 2.6.1.67
   2-Oxoglutarate + L-Leucine <-> 4MOP + L-Glutamate  (cytosol)
   Genes: WP_049702607.1 or WP_255344217.1

6. (R)-Methylmalonyl-CoA CoA-carbonylmutase (rxn00602_c0), EC 5.4.99.2
   L-methylmalonyl-CoA <-> Succinyl-CoA  (cytosol)
   Genes: WP_008641109.1 or WP_008641116.1

Genes: WP_008643568.1, WP_004314805.1, WP_004316078.1, WP_049702607.1, WP_255344217.1, WP_002561104.1, WP_008641109.1, WP_008641116.1